1261059.4 (emmamglass/bacterialvaginosis_interactions): Taurine and hypotaurine metabolism
Organism: Gardnerella pickettii JCP7659
3 reactions and 2 genes.
The model file names no subsystems; reactions are grouped by the subsystem or pathway that their identifiers have in BiGG, VMH, KEGG or MetaCyc, so a group may be only a fragment of its pathway.
Identifiers like gvg:HMPREF0421_20574 are KEGG genes, often of other species, which seem to stand in for this genome's matching genes.

1. Acetate Kinase (Ec:2.7.2.1) (rxn34299_c), EC 2.7.2.15
   Acetate + ATP <=> Acetylphosphate + ADP  (cytosol)
   Genes: gvg:HMPREF0421_20574

2. Acetyl-Coa:Phosphate Acetyltransferase (rxn34298_c), EC 2.3.1.8
   Phosphate + Acetyl-CoA <=> CoA + Acetylphosphate  (cytosol)
   Genes: gvh:HMPREF9231_0975

3. Cysteamine:oxygen oxidoreductase (rxn01785_c), EC 1.13.11.19
   Cysteamine + O2 <=> H+ + Hypotaurine  (cytosol)